Aminosugar metabolism in Lactobacillus gasseri K7
Subsystem of AGORA2 Lactobacillus gasseri K7, a genome-scale metabolic model of Lactobacillus gasseri K7, version 2.01. It holds 14 reactions and 18 genes.
Reactions are grouped by the subsystem they have in other AGORA2 strains.

1. N-Acetylneuraminate 9-Phosphate Pyruvate-Lyase (Pyruvate-Phosphorylating), EC 2.5.1.57
   N-acetyl-D-mannosamine 6-phosphate(2-) + H2O + Phosphoenolpyruvate -> N-Acetylneuraminate 9-phosphate + phosphate  (cytoplasm)
   Genes: metK [WP_020807865.1]

2. N-acetylmannosamine 6-phosphate epimerase, EC 5.1.3.9
   N-acetyl-D-mannosamine 6-phosphate(2-) <-> N-acetyl-D-glucosamine 6-phosphate(2-)  (cytoplasm)
   Genes: WP_020807513.1 or LK7_RS06915

3. N-Acetylglucosamine-6-Phosphate Deacetylase, EC 3.5.1.25
   N-acetyl-D-glucosamine 6-phosphate(2-) + H2O -> Acetate + D-Glucosamine 6-phosphate  (cytoplasm)
   Genes: nagA [WP_020806636.1] or LK7_RS01130

4. Glucosamine-6-Phosphate Deaminase, EC 3.5.99.6
   D-Glucosamine 6-phosphate + H2O -> D-Fructose 6-phosphate + Ammonium  (cytoplasm)
   Genes: WP_020807478.1 or LK7_RS00300

5. Glutamine-Fructose-6-Phosphate Transaminase, EC 2.6.1.16
   D-Fructose 6-phosphate + L-glutamine -> D-Glucosamine 6-phosphate + L-glutamate  (cytoplasm)
   Genes: 1334627.3.1473.peg

6. UDPglucosamine 4-epimerase
   UDP-glucosamine <-> UDP-galactosamine  (cytoplasm)
   Genes: LK7_RS08430 or LK7_RS09485

7. UDP-N-Acetylglucosamine Diphosphorylase, EC 2.7.7.23
   N-Acetyl-D-glucosamine 1-phosphate + H+ + UTP -> Diphosphate + UDP-N-acetyl-alpha-D-glucosamine(2-)  (cytoplasm)
   Genes: 1334627.3.38_5_4.peg

8. UDP-N-acetylglucosamine 2-epimerase, EC 5.1.3.14
   UDP-N-acetyl-alpha-D-glucosamine(2-) <-> UDP-N-acetyl-D-mannosamine  (cytoplasm)
   Genes: LK7_RS03490 or WP_020806801.1

9. beta-1,4-N-acetylmannosaminyltransferase, EC 2.4.1.187
   UDP-N-acetyl-D-mannosamine + Undecaprenyl diphospho N-acetyl-glucosamine <-> N-Acetyl-beta-D-mannosaminyl-1,4-N-acetyl-D- glucosaminyldiphosphoundecaprenol + H+ + UDP  (cytoplasm)
   Genes: LK7_RS09375

10. UDP-N-acetyl-D-glucosamine 2-epimerase (Hydrolysis), EC 3.2.1.183, 5.1.3.14, 5.1.3.7
   H2O + UDP-N-acetyl-alpha-D-glucosamine(2-) <-> N-acetyl-D-mannosamine + H+ + UDP  (cytoplasm)
   Genes: WP_020806801.1 or LK7_RS03490

11. N-acetylneuraminate synthase, EC 2.5.1.56, 4.1.3.19
   N-acetyl-D-mannosamine + H2O + Phosphoenolpyruvate -> N-acetylneuraminate + phosphate  (cytoplasm)
   Genes: metK [WP_020807865.1]

12. UDP-N-Acetylglucosamine 4-Epimerase, EC 5.1.3.7
   UDP-N-acetyl-alpha-D-glucosamine(2-) <-> UDP-N-acetyl-D-galactosamine(2-)  (cytoplasm)
   Genes: LK7_RS09485 or LK7_RS08430

13. UDP-N-acetylglucosamine 1-carboxyvinyltransferase (EC 2.5.1.7)
   Phosphoenolpyruvate + UDP-N-acetyl-alpha-D-glucosamine(2-) <-> phosphate + UDP-N-acetyl-3-O-(1-carboxyvinyl)-D-glucosamine  (cytoplasm)
   Genes: LK7_RS01705 or LpgJCM5343_RS01140 [WP_020806562.1]

14. UDPgalactopyranose mutase, EC 5.4.99.9
   UDP-D-galactose(2-) -> UDP-D-galacto-1,4-furanose  (cytoplasm)
   Genes: WP_020807915.1 or LK7_RS07540

Genes: metK, nagA, LK7_RS01130, WP_020807513.1, LK7_RS06915, LK7_RS08430, LK7_RS09485, WP_020807478.1, LK7_RS00300, 1334627.3.1473.peg, LK7_RS09375, LK7_RS03490, WP_020806801.1, LK7_RS01705, LpgJCM5343_RS01140, 1334627.3.38_5_4.peg, WP_020807915.1, LK7_RS07540